Exported by metabolic package - OptFlux Project (Fxe/biomodels): genome-scale metabolic model of an organism or community that the file does not name
File iFap484_fad_working.xml in the GitHub repository Fxe/biomodels.

The model has 713 reactions, 712 metabolites and 1 genes. Metabolites by compartment: cytosol 600, extra Cellular 101, boundary 11.
The model file names no subsystems; reactions are grouped by the subsystem or pathway that their identifiers have in BiGG, VMH, KEGG or MetaCyc, so a group may be only a fragment of its pathway.

Subsystems (reactions, genes):
- Cell Envelope Biosynthesis: 91, 0
- Exchange and demand reactions: 58, 0
- Reactions with no subsystem: 57, 0
- Alternate Carbon Metabolism: 52, 0
- Inorganic Ion Transport and Metabolism: 50, 0
- Transport, Inner Membrane: 48, 0
- Nucleotide Salvage Pathway: 46, 0
- Cofactor and Prosthetic Group Biosynthesis: 46, 1
- Glycerophospholipid metabolism: 33, 0
- Purine and Pyrimidine Biosynthesis: 20, 0
- tRNA charging: 19, 0
- Glycolysis / Gluconeogenesis: 17, 0
- Arginine and proline metabolism: 16, 0
- Membrane Lipid Metabolism: 15, 0
- Transport: 15, 0
- Valine, leucine, and isoleucine metabolism: 15, 0
- Threonine and Lysine Metabolism: 12, 0
- Tyrosine, Tryptophan, and Phenylalanine Metabolism: 11, 0
- Histidine metabolism: 10, 0
- Transport, Outer Membrane Porin: 10, 0
- Methionine Metabolism: 9, 0
- Citric Acid Cycle: 9, 0
- Pentose phosphate pathway: 6, 0
- Alanine and Aspartate Metabolism: 5, 0
- Pyruvate metabolism: 5, 0
- Anaplerotic Reactions: 4, 0
- Oxidative Phosphorylation: 4, 0
- Glycine and Serine Metabolism: 4, 0
- Folate Metabolism: 4, 0
- Transport, periplasmatic: 3, 0
- Glutamate metabolism: 3, 0
- Cysteine Metabolism: 2, 0
- Methylglyoxal Metabolism: 2, 0
- Respiration: 2, 0
- Murein Recycling: 2, 0
- Glycine, serine, alanine, and threonine metabolism: 2, 0
- Biomass and maintenance functions: 1, 0
- Purine synthesis: 1, 0
- Selenoamino acid metabolism: 1, 0
- Butanoate metabolism: 1, 0
- Cofactor and Prosthetic Group Metabolism: 1, 0
- Teichoic acid biosynthesis: 1, 0

Biomass reaction BIOMASS: 0.05684 L-Tryptophan_C11H12N2O2 + 40 H2O_H2O + 0.2411 L-Aspartate_C4H7NO4 + 0.2158 L-Serine_C3H7NO3 + 0.02617 dTTP_C10H17N2O14P3 + 0.3432 L-Lysine_C6H14N2O2 + 0.2411 L-Asparagine_C4H8N2O3 + 0.2958 L-Arginine_C6H14N4O2 + 0.1379 L-Tyrosine_C9H11NO3 + 0.02617 dATP_C10H16N5O12P3 + 0.1335 CTP_C9H16N3O14P3 + 0.001831 NAD+_C21H27N7O14P2 + 0.2905 L-Isoleucine_C6H13NO2 + 0.09158 L-Cysteine_C3H7NO2S + 0.6126 Glycine_C2H5NO2 + 0.1441 UTP_C9H15N2O15P3 + 0.2211 L-Proline_C5H9NO2 + 0.000223 10-Formyltetrahydrofolate_C20H23N7O7 + 0.2632 L-Glutamate_C5H9NO4 + 0.02702 dGTP_C10H16N5O13P3 + 40 ATP_C10H16N5O13P3 + 0.02702 dCTP_C9H16N3O13P3 + 0.124 Crosslinked peptideglycan_C203H318N28O87P2 + 0.2632 L-Glutamine_C5H10N2O3 + 0.2151 GTP_C10H16N5O14P3 + 0.1537 L-Methionine_C5H11NO2S + 0.000223 5,10-Methylenetetrahydrofolate_C20H23N7O6 + 0.5137 L-Alanine_C3H7NO2 + 0.000447 NADP+_C21H28N7O17P3 + 0.1294 capsular polysaccharide linkage unit, LPL specific_C30H59O32P1 + 0.4232 L-Valine_C5H11NO2 + 0.011843 Ammonium_H3N + 0.404 L-Leucine_C6H13NO2 + 0.2537 L-Threonine_C4H9NO3 + 0.09474 L-Histidine_C6H9N3O2 + 0.1759 L-Phenylalanine_C9H11NO2 + 0.0001 Flavin adenine dinucleotide oxidized_C27H33N9O15P2 + 0.0001 FMN_C17H21N4O9P => 40 H+ + 40 Phosphate_H3O4P + 0.7739 Diphosphate_H4O7P2 + 40 ADP_C10H15N5O10P2